One subsystem of KBase model GCF_001610955.1, a genome-scale metabolic model of Geobacillus thermoleovorans: 8 reactions and 7 genes.
The model file names no subsystems; reactions are grouped by the subsystem or pathway that their identifiers have in BiGG, VMH, KEGG or MetaCyc, so a group may be only a fragment of its pathway.

1. glycine oxidase, EC 1.4.3.19
   Glycine → 3 H+ + Iminoglycine  (cytosol)
   Genes: thiO
   KEGG R07463

2. ATP:thiamine diphosphotransferase, EC 2.7.6.2
   ATP + Thiamin ⇌ AMP + TPP + H+  (cytosol)
   Genes: GT3570_RS05535
   KEGG R00619

3. Thiamin hydrolase, EC 3.5.99.2
   H2O + Thiamin ⇌ H+ + Toxopyrimidine + 4-Methyl-5--2-hydroxyethyl-thiazole  (cytosol)
   Genes: tenA
   KEGG R02133

4. ATP:4-amino-5-hydroxymethyl-2-methylpyrimidine 5-phosphotransferase, EC 2.7.1.49
   ATP + Toxopyrimidine ⇌ ADP + H+ + 4-Amino-5-phosphomethyl-2-methylpyrimidine  (cytosol)
   Genes: thiD
   KEGG R03471

5. ATP:4-amino-2-methyl-5-phosphomethylpyrimidine phosphotransferase, EC 2.7.4.7
   ATP + H+ + 4-Amino-5-phosphomethyl-2-methylpyrimidine ⇌ ADP + 4-Amino-2-methyl-5-diphosphomethylpyrimidine  (cytosol)
   Genes: thiD
   KEGG R04509

6. 2-methyl-4-amino-5-hydroxymethylpyrimidine-diphosphate:4-methyl-5-(2-phosphoethyl)-thiazole 2-methyl-4-aminopyridine-5-methenyltransferase, EC 2.5.1.3
   4-Methyl-5--2-phosphoethyl-thiazole + 4-Amino-2-methyl-5-diphosphomethylpyrimidine ⇌ PPi + Thiamine phosphate  (cytosol)
   Genes: thiE
   KEGG R03223

7. ATP:4-methyl-5-(2-hydroxyethyl)-thiazole 2-phosphotransferase, EC 2.7.1.50
   ATP + 4-Methyl-5--2-hydroxyethyl-thiazole ⇌ ADP + H+ + 4-Methyl-5--2-phosphoethyl-thiazole  (cytosol)
   Genes: thiM
   KEGG R04448

8. 1-Deoxy-D-xylulose-5-phosphate pyruvate-lyase (carboxylating), EC 2.2.1.7
   Pyruvate + H+ + Glyceraldehyde3-phosphate → CO2 + 1-deoxy-D-xylulose5-phosphate  (cytosol)
   Genes: dxs
   KEGG R05636

Genes: thiE, thiD, thiO, GT3570_RS05535, tenA, dxs, thiM

Subsystem: Thiamine metabolism